Cardiolipin Biosynthesis CL(14:0/i-15:0/i-18:0/18:2(9Z,11Z)) (SMP0203521)

Organism: Homo sapiens
Category: Metabolite Pathway / Metabolic

Summary:
Cardiolipin (CL) is an important component of the inner mitochondrial membrane where it constitutes about 20% of the total lipid composition. It is essential for the optimal function of numerous enzymes that are involved in mitochondrial energy metabolism (Wikipedia). Cardiolipin biosynthesis occurs mainly in the mitochondria, but there also exists an alternative synthesis route for CDP-diacylglycerol that takes place in the endoplasmic reticulum. This second route may supplement this pathway. All membrane-localized enzymes are coloured dark green in the image. First, dihydroxyacetone phosphate (or glycerone phosphate) from glycolysis is used by the cytosolic enzyme glycerol-3-phosphate dehydrogenase [NAD(+)] to synthesize sn-glycerol 3-phosphate. Second, the mitochondrial outer membrane enzyme glycerol-3-phosphate acyltransferase esterifies an acyl-group to the sn-1 position of sn-glycerol 3-phosphate to form 1-acyl-sn-glycerol 3-phosphate (lysophosphatidic acid or LPA). Third, the enzyme 1-acyl-sn-glycerol-3-phosphate acyltransferase converts LPA into phosphatidic acid (PA or 1,2-diacyl-sn-glycerol 3-phosphate) by esterifying an acyl-group to the sn-2 position of the glycerol backbone. PA is then transferred to the inner mitochondrial membrane to continue cardiolipin synthesis. Fourth, magnesium-dependent phosphatidate cytidylyltransferase catalyzes the conversion of PA into CDP-diacylglycerol. Fifth, CDP-diacylglycerol--glycerol-3-phosphate 3-phosphatidyltransferase synthesizes phosphatidylglycerophosphate (PGP). Sixth, phosphatidylglycerophosphatase and protein-tyrosine phosphatase dephosphorylates PGP to form phosphatidylglycerol (PG). Last, cardiolipin synthase catalyzes the synthesis of cardiolipin by transferring a phosphatidyl group from a second CDP-diacylglycerol to PG. It requires a divalent metal cation cofactor.

Reactions among these elements:
1. Dihydroxyacetone phosphate + NADH => Glycerol 3-phosphate + NAD; enzyme: Glycerol-3-phosphate dehydrogenase [NAD(+)], cytoplasmic (GPD1)
2. Tetradecanoyl-CoA  + Glycerol 3-phosphate => Coenzyme A + LysoPA(14:0/0:0); enzyme: Glycerol-3-phosphate acyltransferase (GPAM), glycerol-3-phosphate acyltransferase

Proteins:
Glycerol-3-phosphate dehydrogenase [NAD(+)], cytoplasmic (GPD1, P21695); 1-Acyl-sn-glycerol-3-phosphate acyltransferase epsilon (AGPAT5, Q9NUQ2); Phosphatidate cytidylyltransferase 2 (CDS2, O95674); CDP-diacylglycerol--glycerol-3-phosphate 3-phosphatidyltransferase, mitochondrial (PGS1, Q32NB8); Phosphatidylglycerophosphatase and protein-tyrosine phosphatase 1 (PTPMT1, Q8WUK0); Cardiolipin synthase (CRLS1, Q9UJA2); Glycerol-3-phosphate acyltransferase

Genes in the diagram:
GPAM

Metabolites:
CDP-DG(i-18:0/18:2(9Z,11Z)); Coenzyme A; Cytidine monophosphate; Cytidine triphosphate; Dihydroxyacetone phosphate; Glycerol 3-phosphate; Hydrogen Ion; Isopentadecanoyl-CoA; LysoPA(14:0/0:0); NAD; NADH; PA(14:0/i-15:0); PG(16:0/16:0); Phosphate; Pyrophosphate; Tetradecanoyl-CoA ; Water

References:
PMID 16678169, PMID 21173190, PMID 22409430, PMID 18238778, PMID 16460752, PMID 24549054, PMID 7772607, PMID 14702039, PMID 17974005